bin1 (pavan-kumar-s/community_modelling): nucleoside and nucleotide degradation (archaea)
Organism: an organism or community that the file does not name
13 reactions and 4 genes.

1. Adenosine:phosphate alpha-D-ribosyltransferase, EC 2.4.2.1
   Phosphate + Adenosine <-> Adenine + Ribose 1-phosphate  (cytosol)
   Genes: NODE_2_5461_4733
   KEGG R01561; MetaNetX MNXR103343

2. Deoxyadenosine:orthophosphate ribosyltransferase, EC 2.4.2.1
   Phosphate + Deoxyadenosine <-> Adenine + deoxyribose-1-phosphate  (cytosol)
   Genes: NODE_2_5461_4733
   KEGG R02557; MetaNetX MNXR103344

3. Deoxyguanosine:orthophosphate ribosyltransferase, EC 2.4.2.1
   Phosphate + Deoxyguanosine <-> Guanine + deoxyribose-1-phosphate  (cytosol)
   Genes: NODE_2_5461_4733 or NODE_5_104003_105199
   KEGG R01969; MetaNetX MNXR103346

4. guanosine:phosphate alpha-D-ribosyltransferase, EC 2.4.2.1
   Phosphate + Guanosine <-> Ribose 1-phosphate + Guanine  (cytosol)
   Genes: NODE_2_5461_4733
   KEGG R02147; MetaNetX MNXR103345

5. inosine:phosphate alpha-D-ribosyltransferase, EC 2.4.2.1
   Phosphate + Inosine <-> Ribose 1-phosphate + HYXN  (cytosol)
   Genes: NODE_2_5461_4733
   KEGG R01863; MetaNetX MNXR103347

6. Deoxyinosine:orthophosphate ribosyltransferase, EC 2.4.2.1
   Phosphate + Deoxyinosine <-> HYXN + deoxyribose-1-phosphate  (cytosol)
   Genes: NODE_2_5461_4733 or NODE_5_104003_105199
   KEGG R02748; MetaNetX MNXR103348

7. deoxyuridine:orthophosphate 2-deoxy-D-ribosyltransferase, EC 2.4.2.1
   Phosphate + Deoxyuridine <-> Uracil + deoxyribose-1-phosphate  (cytosol)
   Genes: NODE_2_5461_4733 or NODE_5_104003_105199
   KEGG R02484; MetaNetX MNXR97818

8. Uridine:phosphate alpha-D-ribosyltransferase, EC 2.4.2.3, 2.4.2.2
   Phosphate + Uridine <-> Uracil + Ribose 1-phosphate  (cytosol)
   Genes: NODE_32_69464_70222 or NODE_43_18631_17873 or NODE_5_104003_105199
   KEGG R01876; MetaNetX MNXR103377

9. purine-nucleoside:phosphate ribosyltransferase, EC 2.4.2.1
   Phosphate + Nebularine <-> Ribose 1-phosphate + Purine  (cytosol)
   Genes: NODE_2_5461_4733
   KEGG R08368; MetaNetX MNXR103350

10. 5-fluorouridine:phosphate alpha-D-ribosyltransferase, EC 2.4.2.2, 2.4.2.3
   Ribose 1-phosphate + 5-FU <-> Phosphate + 5-Fluorouridine  (cytosol)
   Genes: NODE_5_104003_105199
   KEGG R08229; MetaNetX MNXR111790

11. N-Ribosylnicotinamide:orthophosphate ribosyltransferase, EC 2.4.2.1
   Phosphate + N-Ribosylnicotinamide -> H+ + Nicotinamide + Ribose 1-phosphate  (cytosol)
   Genes: NODE_2_5461_4733
   KEGG R02294; MetaNetX MNXR103048

12. Nicotinate D-ribonucleoside:orthophosphate ribosyltransferase, EC 2.4.2.1
   Phosphate + Nicotinate D-ribonucleoside -> H+ + Ribose 1-phosphate + Niacin  (cytosol)
   Genes: NODE_2_5461_4733
   KEGG R02295; MetaNetX MNXR102011

13. Xanthosine:orthophosphate ribosyltransferase, EC 2.4.2.1
   Phosphate + Xanthosine -> Ribose 1-phosphate + XAN  (cytosol)
   Genes: NODE_2_5461_4733
   KEGG R02297; MetaNetX MNXR103349